Lipopolysaccharide biosynthesis in Sphingomonas sp. Leaf17
Subsystem of Sphingomonas_sp__Leaf17_SEED_model (roschlec/phdproject), a genome-scale metabolic model of Sphingomonas sp. Leaf17. It holds 18 reactions and 3 genes.
The model file names no subsystems; reactions are grouped by the subsystem or pathway that their identifiers have in BiGG, VMH, KEGG or MetaCyc, so a group may be only a fragment of its pathway.

1. phosphoenolpyruvate D arabinose 5 phosphate C 1 carboxyvinyltransferase phosphate hydrolysing 2 carboxy 2 oxoethyl forming (rxn02331_c0), EC 2.5.1.55, 4.1.2.16
   H2O + Phosphoenolpyruvate + D-Arabinose5-phosphate -> Phosphate + 3-Deoxy-D-manno-octulosonate8-phosphate  (cytosol_0)
   Genes: fig|1735683.4.peg.649

2. 3-Deoxy-D-manno-octulosonate-8-phosphate 8-phosphohydrolase (rxn02404_c0), EC 3.1.3.45
   H2O + 3-Deoxy-D-manno-octulosonate8-phosphate -> Phosphate + KDO  (cytosol_0)
   Genes: unknown gene

3. CTP:3-deoxy-D-manno-octulosonate cytidylyltransferase (rxn02405_c0), EC 2.7.7.38
   CTP + KDO -> PPi + H+ + CMP-KDO  (cytosol_0)
   Genes: fig|1735683.4.peg.985 or fig|1735683.4.peg.1204

4. CMP 3 deoxy D manno oct 2 ulosonate lipid IVA 3 deoxy D manno oct 2 ulosonate transferase (rxn03182_c0), EC 2.4.99.12
   Lipid IV(A) + CMP-KDO -> CMP + H+ + KDO-lipid IV(A)  (cytosol_0)
   Genes: unknown gene

5. CMP 3 deoxy D manno oct 2 ulosonate KDO lipid IVA 3 deoxy D manno oct 2 ulosonate transferase (rxn03439_c0), EC 2.4.99.13
   CMP-KDO + KDO-lipid IV(A) -> CMP + kdo2-lipid iva + H+  (cytosol_0)
   Genes: unknown gene

6. Endotoxin Synthesis (lauroyl transferase) (rxn06865_c0), EC 2.3.1.-, 2.3.1.241
   Dodecanoyl-ACP + kdo2-lipid iva -> Lauroyl-KDO2-lipid IV(A) + ACP  (cytosol_0)
   Genes: unknown gene

7. Endotoxin Synthesis (myristoyl transferase) (rxn06848_c0), EC 2.3.1.-
   Myristoyl-ACP + Lauroyl-KDO2-lipid IV(A) -> kdo2-lipid a + ACP  (cytosol_0)
   Genes: unknown gene

8. D glycero beta D manno heptose 7 phosphate aldose ketose isomerase (rxn03917_c0), EC 5.3.1.28
   Sedoheptulose7-phosphate -> D-Glycero-D-manno-heptose7-phosphate  (cytosol_0)
   Genes: unknown gene

9. ATP D glycero beta D manno heptose 7 phosphate 1 phosphotransferase (rxn03918_c0), EC 2.7.1.167
   ATP + D-Glycero-D-manno-heptose7-phosphate -> H+ + ADP + D-Glycero-D-manno-heptose1-7-bisphosphate  (cytosol_0)
   Genes: unknown gene

10. D glycero beta D manno heptose 1 7 bisphosphate 7 phosphohydrolase (rxn03919_c0), EC 3.1.3.82
   D-Glycero-D-manno-heptose1-7-bisphosphate + H2O -> D-Glycero-D-manno-heptose1-phosphate + Phosphate  (cytosol_0)
   Genes: unknown gene

11. ATP D glycero beta D manno heptose 1 phosphate adenylyltransferase (rxn03916_c0), EC 2.7.7.70
   D-Glycero-D-manno-heptose1-phosphate + ATP -> ADP-D-glycero-D-manno-heptose + PPi  (cytosol_0)
   Genes: unknown gene

12. ADP-D-glycero-D-manno-heptose 6-epimerase (rxn03511_c0), EC 5.1.3.20
   ADP-D-glycero-D-manno-heptose -> ADP-L-glycero-D-manno-heptose  (cytosol_0)
   Genes: unknown gene

13. 3 Hydroxytetradecanoly acyl carrier protein UDP N acetyl glucosamine 3 O 3 hydroxytetradecanoyltransferase (rxn06729_c0), EC 2.3.1.129
   H+ + HMA + UDP-N-acetylglucosamine -> ACP + UDP-3-O-(beta-hydroxymyristoyl)-N-acetylglucosamine  (cytosol_0)
   Genes: unknown gene

14. UDP 3 O 3R 3 hydroxymyristoyl N acetylglucosamine amidohydrolase (rxn03146_c0), EC 3.5.1.108
   UDP-3-O-(beta-hydroxymyristoyl)-N-acetylglucosamine + H2O -> UDP-3-O-(beta-hydroxymyristoyl)-D-glucosamine + Acetate  (cytosol_0)
   Genes: unknown gene

15. 3R 3 hydroxymyristoyl acyl carrier protein UDP 3 O 3R 3 hydroxymyristoyl alpha D glucosamine N acetyltransferase (rxn06723_c0), EC 2.3.1.191
   UDP-3-O-(beta-hydroxymyristoyl)-D-glucosamine + HMA -> ACP + UDP-2,3-bis(3-hydroxytetradecanoyl)glucosamine  (cytosol_0)
   Genes: unknown gene

16. UDP 2 3 bis3R 3 hydroxymyristoyl alpha D glucosamine 2 3 bis3R 3 hydroxymyristoyl beta D glucosaminyl 1 phosphate phosphohydrolase (rxn03130_c0), EC 3.6.1.54
   H2O + UDP-2,3-bis(3-hydroxytetradecanoyl)glucosamine -> Lipid X + 2 H+ + UMP  (cytosol_0)
   Genes: unknown gene

17. UDP 2 3 bis3 hydroxytetradecanoylglucosamine 2 3 bis 3 hydroxytetradecanoyl alpha D glucosaminyl 1 phosphate 2 3 bis3 hydroxytetradecanoyl glucosaminyltransferase (rxn03159_c0), EC 2.4.1.182
   Lipid X + UDP-2,3-bis(3-hydroxytetradecanoyl)glucosamine -> UDP + Lipid A disaccharide  (cytosol_0)
   Genes: unknown gene

18. ATP 2 3 2 3 tetrakis3 hydroxytetradecanoyl D glucosaminyl beta D 1 6 glucosaminyl alpha phosphate 4 O phosphotransferase (rxn03181_c0), EC 2.7.1.130
   Lipid A disaccharide + ATP -> ADP + Lipid IV(A) + H+  (cytosol_0)
   Genes: unknown gene

Genes: fig|1735683.4.peg.649, fig|1735683.4.peg.985, fig|1735683.4.peg.1204